Nitrogen metabolism in Escherichia coli KTE13
Subsystem of AGORA2 Escherichia coli KTE13, a genome-scale metabolic model of Escherichia coli KTE13, version 2.01. It holds 7 reactions and 6 genes.

reaction | equation | compartment | EC | gene rule | PMID
CBMTHL: carbamate hydro-lyase | Cyanate + H2O => Carbamate | cytosol | 4.2.1.104 | WP_000616241.1 or WAY_RS21685 | -
CBMTHL2: carbamate hydro-lyase | Carbamate + 2 H+ <=> CO2 + Ammonium | cytosol | 4.2.1.104 | WP_000616241.1 or WAY_RS21685 | -
CYNTCNL: Cyanate C-N-lyase | Cyanate + H+ + Bicarbonate <=> Carbamate + CO2 | cytosol | - | WP_000616241.1 or WAY_RS21685 | -
HAMNOR: NADH:hydroxylamine oxidoreductase | H2O + NAD+ + Ammonium <=> 2 H+ + Hydroxylamine + NADH | cytosol | - | WP_000458817.1 or WAY_RS18810 | -
NODOx: nitric oxide dioxygenase | NADH + 2 Nitric oxide + 2 O2 => H+ + NAD+ + 2 Nitrate | cytosol | 1.14.12.17 | 1169318.3.2674_88.peg | -
NODOy: nitric oxide dioxygenase | NADPH + 2 Nitric oxide + 2 O2 => H+ + NADP+ + 2 Nitrate | cytosol | 1.14.12.17 | 1169318.3.2674_88.peg | -
UGLYCH: Ureidoglycolate hydrolase | H2O + 2 H+ + (-)-Ureidoglycolate => CO2 + glyoxylate + 2 Ammonium | cytosol | 3.5.3.19 | WAY_RS20925 | -

Genes: WP_000616241.1, WAY_RS21685, WP_000458817.1, WAY_RS18810, 1169318.3.2674_88.peg, WAY_RS20925